One subsystem of AGORA2 Enterococcus faecalis MMH594, a genome-scale metabolic model of Enterococcus faecalis MMH594, version 2.01: 6 reactions and 13 genes.

- 4-Aminobutanal + Water + Nicotinamide adenine dinucleotide -> 4-Aminobutanoate + 2 proton + Nicotinamide adenine dinucleotide - reduced in the cytosol. Aminobutyraldehyde Dehydrogenase (EC 1.2.1.-, 1.2.1.19, 1.2.1.3), encoded by (WP_002379222.1 or WP_002357511.1) or (EFMMH594_RS16540 or WP_002381968.1).
- 4-Aminobutanal + Water + Nicotinamide adenine dinucleotide phosphate <-> 4-Aminobutanoate + 2 proton + Nicotinamide adenine dinucleotide phosphate - reduced in the cytosol. 4-Aminobutyraldehyde:nad[c]+ oxidoreductase (EC 1.2.1.3), encoded by WP_002379222.1 or WP_002357511.1.
- L-aspartate + proton -> beta-alanine + Carbon dioxide in the cytosol. Aspartate 1-Decarboxylase (EC 4.1.1.11, 4.1.1.15), encoded by 1158653.5.1787.peg.
- beta-Alanopine + Water + Nicotinamide adenine dinucleotide <-> beta-alanine + proton + Nicotinamide adenine dinucleotide - reduced + Pyruvate in the cytosol. N-(D-1-carboxyethyl)-beta-alanine:NAD+ oxidoreductase(beta-alanine-forming), encoded by EFMMH594_RS04960 or WP_002360302.1 or WP_002355209.1 or EFMMH594_RS16695.
- Water + N-Acetyl-beta-alanine <-> Acetate + beta-alanine in the cytosol. N-Acetyl-beta-alanine amidohydrolase, encoded by WP_002357814.1 or EFMMH594_RS03370 or EFMMH594_RS00950 or WP_002386286.1.
- beta-Aminopropion aldehyde + Water + Nicotinamide adenine dinucleotide -> beta-alanine + 2 proton + Nicotinamide adenine dinucleotide - reduced in the cytosol. Beta-Aminopropion Aldehyde:NAD+ Oxidoreductase, encoded by WP_002379222.1 or WP_002357511.1.

Subsystem: Beta-alanine metabolism